One subsystem of Path2Models BMID000000140939, a genome-scale metabolic model of Lactobacillus johnsonii (strain CNCM I-12250 / La1 / NCC 533): 9 reactions and 4 genes.
The model assigns no subsystems; reactions are grouped by the KEGG pathway of their KEGG reaction, so a group may be only a fragment of its pathway. Arrows are two-way because the pipeline did not curate directions.

1. dihydrofolate:NAD+ oxidoreductase, EC 1.5.1.3
   H(+) + NADH(2-) + folate <-> dihydrofolate(2-) + NAD(+)  (intracellular)
   Genes: LJ1470
   KEGG R02235

2. 5,6,7,8-tetrahydrofolate:NAD+ oxidoreductase, EC 1.5.1.3
   H(+) + NADH(2-) + dihydrofolate(2-) <-> (6S)-5,6,7,8-tetrahydrofolate + NAD(+)  (intracellular)
   Genes: LJ1470
   KEGG R00936

3. 5,6,7,8-tetrahydrofolate:NAD+ oxidoreductase, EC 1.5.1.3
   2 H(+) + 2 NADH(2-) + folate <-> (6S)-5,6,7,8-tetrahydrofolate + 2 NAD(+)  (intracellular)
   Genes: LJ1470
   KEGG R00937

4. 5,6,7,8-tetrahydrofolate:NADP+ oxidoreductase, EC 1.5.1.3
   H(+) + dihydrofolate(2-) + NADPH <-> NADP(+) + (6S)-5,6,7,8-tetrahydrofolate  (intracellular)
   Genes: LJ1470 or MetaCyc_GJN3_1283_MONOMER
   KEGG R00939

5. dihydrofolate:NADP+ oxidoreductase, EC 1.5.1.3
   H(+) + NADPH + folate <-> dihydrofolate(2-) + NADP(+)  (intracellular)
   Genes: LJ1470
   KEGG R02236

6. 7,8-dihydropteroate:L-glutamate ligase (ADP-forming), EC 6.3.2.12, 6.3.2.17
   H(+) + dihydrofolate(2-) + ADP + phosphate <-> ATP + L-glutamate + 7,8-dihydropteroate  (intracellular)
   Genes: LJ0959 or MetaCyc_GJN3_823_MONOMER
   KEGG R02237

7. Tetrahydrofolyl-[Glu](n):L-glutamate gamma-ligase (ADP-forming), EC 6.3.2.17
   Tetrahydrofolyl-[Glu](n) + ATP + L-glutamate <-> Tetrahydrofolyl-[Glu](n) + ADP + phosphate  (intracellular)
   Genes: LJ0959
   KEGG R04241

8. Tetrahydrofolate:L-glutamate gamma-ligase (ADP-forming), EC 6.3.2.17
   ATP + (6S)-5,6,7,8-tetrahydrofolate + L-glutamate <-> a tetrahydrofolate-glutamate + ADP + phosphate  (intracellular)
   Genes: LJ0959
   KEGG R00942

9. 5,6,7,8-tetrahydrofolate:NADP+ oxidoreductase, EC 1.5.1.3
   2 H(+) + 2 NADPH + folate <-> 2 NADP(+) + (6S)-5,6,7,8-tetrahydrofolate  (intracellular)
   Genes: LJ1470
   KEGG R00940

Genes: LJ1470, MetaCyc_GJN3_1283_MONOMER, LJ0959, MetaCyc_GJN3_823_MONOMER

Subsystem: Folate biosynthesis